Transport, Inner Membrane in an organism or community that the file does not name
Subsystem of ZS_bin_12_pep (JianfengLiu1/Biohydrogen_GEMs_iMeta), a genome-scale metabolic model of an organism or community that the file does not name. It holds 45 reactions and 22 genes.
The model file names no subsystems; reactions are grouped by the subsystem or pathway that their identifiers have in BiGG, VMH, KEGG or MetaCyc, so a group may be only a fragment of its pathway.

reaction | equation | compartment | EC | gene rule | PMID
12DGR140tipp: 1,2 diacylglycerol transport via flipping (periplasm to cytoplasm, n-C14:0) | 1,2-Diacyl-sn-glycerol (ditetradecanoyl, n-C14:0) [periplasm] -> 1,2-Diacyl-sn-glycerol (ditetradecanoyl, n-C14:0) [cytosol] | several | - | - | -
12DGR160tipp: 1,2 diacylglycerol transport via flipping (periplasm to cytoplasm, n-C16:0) | 1,2-Diacyl-sn-glycerol (dihexadecanoyl, n-C16:0) [periplasm] -> 1,2-Diacyl-sn-glycerol (dihexadecanoyl, n-C16:0) [cytosol] | several | - | - | -
12DGR161tipp: 1,2 diacylglycerol transport via flipping (periplasm to cytoplasm, n-C16:1) | 1,2-Diacyl-sn-glycerol (dihexadec-9-enoyl, n-C16:1) [periplasm] -> 1,2-Diacyl-sn-glycerol (dihexadec-9-enoyl, n-C16:1) [cytosol] | several | - | - | -
12DGR180tipp: 1,2 diacylglycerol transport via flipping (periplasm to cytoplasm, n-C18:0) | 1,2-Diacyl-sn-glycerol (dioctadecanoyl, n-C18:0) [periplasm] -> 1,2-Diacyl-sn-glycerol (dioctadecanoyl, n-C18:0) [cytosol] | several | - | - | -
12DGR181tipp: 1,2 diacylglycerol transport via flipping (periplasm to cytoplasm, n-C18:1) | 1,2-Diacyl-sn-glycerol (dioctadec-11-enoyl, n-C18:1) [periplasm] -> 1,2-Diacyl-sn-glycerol (dioctadec-11-enoyl, n-C18:1) [cytosol] | several | - | - | -
2AGPG161tipp: 2-Acyl-sn-glycero-3-phosphoglycerol (n-C16:1) transporter via facilitated diffusion (periplasm) | 2-Acyl-sn-glycero-3-phosphoglycerol (n-C16:1) [periplasm] -> 2-Acyl-sn-glycero-3-phosphoglycerol (n-C16:1) [cytosol] | several | - | - | -
ACALDtpp: Acetaldehyde reversible transport (periplasm) | Acetaldehyde [periplasm] <-> Acetaldehyde [cytosol] | several | - | none (spontaneous) | -
CA2abcpp: Calcium transport via ABC system (periplasm) | ATP [cytosol] + Calcium [periplasm] + H2O [cytosol] -> ADP [cytosol] + Calcium [cytosol] + H+ [cytosol] + Phosphate [cytosol] | several | 3.6.3.8 | ZS_bin_12_GM001209 | -
CD2t4pp: Cadmium (Cd+2) transport out via proton antiport (periplasm) | Cadmium [cytosol] + H+ [periplasm] + Potassium [periplasm] -> Cadmium [periplasm] + H+ [cytosol] + Potassium [cytosol] | several | - | ZS_bin_12_GM001934 or (ZS_bin_12_GM001164 and ZS_bin_12_GM001165 and ZS_bin_12_GM001166) | -
CO2tpp: CO2 transporter via diffusion (periplasm) | CO2 [periplasm] <-> CO2 [cytosol] | several | - | none (spontaneous) | -
COBALTt4pp: Cobalt transport out via proton antiporter (periplasm) | Co2+ [cytosol] + H+ [periplasm] + Potassium [periplasm] -> Co2+ [periplasm] + H+ [cytosol] + Potassium [cytosol] | several | - | ZS_bin_12_GM001934 or (ZS_bin_12_GM001164 and ZS_bin_12_GM001165 and ZS_bin_12_GM001166) | -
CUabcpp: Copper transport via ABC system (periplasm) | ATP [cytosol] + Copper [periplasm] + H2O [cytosol] -> ADP [cytosol] + Copper [cytosol] + H+ [cytosol] + Phosphate [cytosol] | several | 3.6.3.4 | ZS_bin_12_GM000120 or (ZS_bin_12_GM000649 and ZS_bin_12_GM000650) | -
Cotpp: Co transport via diffusion (periplasm to cytosol) | Carbon monoxide [periplasm] <-> Carbon monoxide [cytosol] | several | - | none (spontaneous) | -
FALDtpp: Formaldehyde transport via diffusion (periplasm) | Formaldehyde [periplasm] <-> Formaldehyde [cytosol] | several | - | none (spontaneous) | -
FE2t4pp: Iron(II) transport out via antiport (periplasm) | Fe2+ [cytosol] + H+ [periplasm] + Potassium [periplasm] -> Fe2+ [periplasm] + H+ [cytosol] + Potassium [cytosol] | several | - | ZS_bin_12_GM001934 or (ZS_bin_12_GM001164 and ZS_bin_12_GM001165 and ZS_bin_12_GM001166) | -
GLYC3Pt6pp: Glycerol-3-phosphate : phosphate antiporter (periplasm) | Glycerol 3-phosphate [periplasm] + Phosphate [cytosol] -> Glycerol 3-phosphate [cytosol] + Phosphate [periplasm] | several | - | ZS_bin_12_GM002143 | -
GLYCtpp: Glycerol transport via channel (periplasm) | Glycerol [cytosol] <-> Glycerol [periplasm] | several | - | none (spontaneous) | -
H2Otpp: H2O transport via diffusion (periplasm) | H2O [periplasm] <-> H2O [cytosol] | several | - | none (spontaneous) | -
H2tpp: Hydrogen transport diffusion (periplasm) | Hydrogen [periplasm] <-> Hydrogen [cytosol] | several | - | ZS_bin_12_GM002113 (can also be spontaneous) | -
ILEabcpp: L-isoleucine transport via ABC system (periplasm) | ATP [cytosol] + H2O [cytosol] + L-Isoleucine [periplasm] -> ADP [cytosol] + H+ [cytosol] + L-Isoleucine [cytosol] + Phosphate [cytosol] | several | - | ZS_bin_12_GM002299 and ZS_bin_12_GM002300 and ZS_bin_12_GM002301 and ZS_bin_12_GM002302 and ZS_bin_12_GM002303 | -
LEUabcpp: L-leucine transport via ABC system (periplasm) | ATP [cytosol] + H2O [cytosol] + L-Leucine [periplasm] -> ADP [cytosol] + H+ [cytosol] + L-Leucine [cytosol] + Phosphate [cytosol] | several | - | ZS_bin_12_GM002299 and ZS_bin_12_GM002300 and ZS_bin_12_GM002301 and ZS_bin_12_GM002302 and ZS_bin_12_GM002303 | -
MEOHtrpp: Methanol reversible transport via diffusion (periplasm) | Methanol [periplasm] <-> Methanol [cytosol] | several | - | none (spontaneous) | -
MGt2pp: Magnesium transport in via proton symport (periplasm) | H+ [periplasm] + Magnesium [periplasm] -> H+ [cytosol] + Magnesium [cytosol] | several | - | ZS_bin_12_GM001339 | -
MNt2pp: Manganese (Mn+2) transport in via proton symport (periplasm) | H+ [periplasm] + Manganese [periplasm] -> H+ [cytosol] + Manganese [cytosol] | several | - | ZS_bin_12_GM000650 or ZS_bin_12_GM001019 | -
N2trpp: Nitrogen exchange, diffusion (periplasm) | Nitrogen [periplasm] <-> Nitrogen [cytosol] | several | - | - | -
NI2t4pp: Nickel transport out via antiport (periplasm) | H+ [periplasm] + Potassium [periplasm] + Nickel [cytosol] -> H+ [cytosol] + Potassium [cytosol] + Nickel [periplasm] | several | - | ZS_bin_12_GM001934 or (ZS_bin_12_GM001164 and ZS_bin_12_GM001165 and ZS_bin_12_GM001166) | -
OXAtpp: OxalateH antiporter  periplasm | H+ [periplasm] + Oxalate [cytosol] -> H+ [cytosol] + Oxalate [periplasm] | several | - | - | -
PA120abcpp: Phosphatidate transport via ABC system (n-C12:0, periplasm) | ATP [cytosol] + H2O [cytosol] + 1,2-didodecanoyl-sn-glycerol 3-phosphate [cytosol] -> ADP [cytosol] + H+ [cytosol] + 1,2-didodecanoyl-sn-glycerol 3-phosphate [periplasm] + Phosphate [cytosol] | several | - | ZS_bin_12_GM001277 or ZS_bin_12_GM002221 | -
PA140abcpp: Phosphatidate transport via ABC system (n-C14:0, periplasm) | ATP [cytosol] + H2O [cytosol] + 1,2-ditetradecanoyl-sn-glycerol 3-phosphate [cytosol] -> ADP [cytosol] + H+ [cytosol] + 1,2-ditetradecanoyl-sn-glycerol 3-phosphate [periplasm] + Phosphate [cytosol] | several | - | ZS_bin_12_GM002221 | -
PA160abcpp: Phosphatidate transport via ABC system (n-C16:0, periplasm) | ATP [cytosol] + H2O [cytosol] + 1,2-dihexadecanoyl-sn-glycerol 3-phosphate [cytosol] -> ADP [cytosol] + H+ [cytosol] + 1,2-dihexadecanoyl-sn-glycerol 3-phosphate [periplasm] + Phosphate [cytosol] | several | - | ZS_bin_12_GM001277 or ZS_bin_12_GM002221 | -
PA161abcpp: Phosphatidate transport via ABC system (n-C16:1, periplasm) | ATP [cytosol] + H2O [cytosol] + 1,2-dihexadec-9-enoyl-sn-glycerol 3-phosphate [cytosol] -> ADP [cytosol] + H+ [cytosol] + 1,2-dihexadec-9-enoyl-sn-glycerol 3-phosphate [periplasm] + Phosphate [cytosol] | several | - | ZS_bin_12_GM001277 or ZS_bin_12_GM002221 | -
PA180abcpp: Phosphatidate transport via ABC system (n-C18:0, periplasm) | ATP [cytosol] + H2O [cytosol] + 1,2-dioctadecanoyl-sn-glycerol 3-phosphate [cytosol] -> ADP [cytosol] + H+ [cytosol] + 1,2-dioctadecanoyl-sn-glycerol 3-phosphate [periplasm] + Phosphate [cytosol] | several | - | ZS_bin_12_GM001277 or ZS_bin_12_GM002221 | -
PA181abcpp: Phosphatidate transport via ABC system (n-C18:1, periplasm) | ATP [cytosol] + H2O [cytosol] + 1,2-dioctadec-11-enoyl-sn-glycerol 3-phosphate [cytosol] -> ADP [cytosol] + H+ [cytosol] + 1,2-dioctadec-11-enoyl-sn-glycerol 3-phosphate [periplasm] + Phosphate [cytosol] | several | - | ZS_bin_12_GM001277 or ZS_bin_12_GM002221 | -
PE161abcpp: Phosphatidylethanolamine transport via ABC system (n-C16:1, periplasm) | ATP [cytosol] + H2O [cytosol] + Phosphatidylethanolamine (dihexadec-9enoyl, n-C16:1) [cytosol] -> ADP [cytosol] + H+ [cytosol] + Phosphatidylethanolamine (dihexadec-9enoyl, n-C16:1) [periplasm] + Phosphate [cytosol] | several | - | ZS_bin_12_GM001277 or ZS_bin_12_GM002221 | -
PG161abcpp: Phosphatidylglycerol transport via ABC system (n-C16:1, periplasm) | ATP [cytosol] + H2O [cytosol] + Phosphatidylglycerol (dihexadec-9-enoyl, n-C16:1) [cytosol] -> ADP [cytosol] + H+ [cytosol] + Phosphatidylglycerol (dihexadec-9-enoyl, n-C16:1) [periplasm] + Phosphate [cytosol] | several | - | ZS_bin_12_GM001277 or ZS_bin_12_GM002221 | -
PGP161abcpp: Phosphatidylglycerophosphate transport via ABC system (n-C16:1, periplasm) | ATP [cytosol] + H2O [cytosol] + Phosphatidylglycerophosphate (dihexadec-9-enoyl, n-C16:1) [cytosol] -> ADP [cytosol] + H+ [cytosol] + Phosphatidylglycerophosphate (dihexadec-9-enoyl, n-C16:1) [periplasm] + Phosphate [cytosol] | several | - | ZS_bin_12_GM001277 or ZS_bin_12_GM002221 | -
PPA_1pp: Inorganic diphosphatase (one proton translocation) (periplasm) | H2O [cytosol] + Diphosphate [cytosol] -> H+ [periplasm] + 2 Phosphate [cytosol] | several | 3.6.1.1 | ZS_bin_12_GM001736 | -
XTSNt2rpp: Xanthosine transport via proton symport (periplasm) | H+ [periplasm] + Xanthosine [periplasm] -> H+ [cytosol] + Xanthosine [cytosol] | several | - | ZS_bin_12_GM000630 | -
ZN2t4pp: Zinc transport out via antiport (periplasm) | H+ [periplasm] + Potassium [periplasm] + Zinc [cytosol] -> H+ [cytosol] + Potassium [cytosol] + Zinc [periplasm] | several | - | ZS_bin_12_GM001934 or (ZS_bin_12_GM001164 and ZS_bin_12_GM001165 and ZS_bin_12_GM001166) | -
ASO4rt2rpp: Arsenate reversible transport via symport (periplasm) | Arsenate [periplasm] + H+ [periplasm] -> Arsenate [cytosol] + H+ [cytosol] | several | - | ZS_bin_12_GM002093 | -
ASO4t4pp: Arsenate transporter via sodium antiport (periplasm) | Arsenate [cytosol] + Sodium [periplasm] -> Arsenate [periplasm] + Sodium [cytosol] | several | - | - | -
INSt2pp: Inosine transport in via proton symport (periplasm) | H+ [periplasm] + Inosine [periplasm] -> H+ [cytosol] + Inosine [cytosol] | several | - | ZS_bin_12_GM000630 | -
INSt3pp: Inosine transport out via proton antiport (perisplasm) | H+ [periplasm] + Inosine [cytosol] -> H+ [cytosol] + Inosine [periplasm] | several | - | - | -
VALabcpp: L-valine transport via ABC system (periplasm) | ATP [cytosol] + H2O [cytosol] + L-Valine [periplasm] -> ADP [cytosol] + H+ [cytosol] + Phosphate [cytosol] + L-Valine [cytosol] | several | - | ZS_bin_12_GM002299 and ZS_bin_12_GM002300 and ZS_bin_12_GM002301 and ZS_bin_12_GM002302 and ZS_bin_12_GM002303 | -
VALt3pp: L-valine transport out via proton antiport (periplasm) | H+ [periplasm] + L-Valine [cytosol] -> H+ [cytosol] + L-Valine [periplasm] | several | - | - | -

Genes: ZS_bin_12_GM002093, ZS_bin_12_GM001209, ZS_bin_12_GM001934, ZS_bin_12_GM001164, ZS_bin_12_GM001165, ZS_bin_12_GM001166, ZS_bin_12_GM000120, ZS_bin_12_GM000649, ZS_bin_12_GM000650, ZS_bin_12_GM002143, ZS_bin_12_GM002113, ZS_bin_12_GM002299, ZS_bin_12_GM002300, ZS_bin_12_GM002301, ZS_bin_12_GM002302, ZS_bin_12_GM002303, ZS_bin_12_GM000630, ZS_bin_12_GM001339, ZS_bin_12_GM001019, ZS_bin_12_GM001277, ZS_bin_12_GM002221, ZS_bin_12_GM001736